One subsystem of 1196167.3 (emmamglass/PATHGENN), a genome-scale metabolic model of Listeria monocytogenes serotype 1/2a str. 10-4754: 6 reactions and 6 genes.
The model file names no subsystems; reactions are grouped by the subsystem or pathway that their identifiers have in BiGG, VMH, KEGG or MetaCyc, so a group may be only a fragment of its pathway.
Identifiers like lmo:lmo1566 are KEGG genes, often of other species, which seem to stand in for this genome's matching genes.

reaction | equation | compartment | EC | gene rule | PMID
Isocitrate Dehydrogenase (Nadp+) | NADP + Isocitrate -> NADPH + CO2 + 2-Oxoglutarate | cytosol | 1.1.1.42 | lmo:lmo1566 | -
Cytosol Aminopeptidase | R-S-Cysteinylglycine + H2O <-> R-S-Alanine + Glycine | cytosol | 3.4.11.1, 3.4.11.2, 3.4.11.23 | btho:Btheta7330_01445 | -
L-cysteinylglycine dipeptidase | Cys-Gly + H2O <-> Glycine + L-Cysteine | cytosol | 3.4.11.1, 3.4.11.2, 3.4.11.23 | btho:Btheta7330_01445 | -
Gamma-Glutamylcysteine Synthetase | ATP + L-Glutamate + L-Cysteine -> gamma-Glutamylcysteine + ADP + Phosphate + H+ | cytosol | 6.3.2.2 | lmo:lmo2770 | -
Glutathione Reductase (Nadph) | Oxidized glutathione + NADPH + H+ <-> NADP + 2 GSH | cytosol | 1.6.4.2, 1.8.1.7 | lmo:lmo1433 or lmn:LM5578_0987 | -
GLUTATHIONE PEROXIDASE 6 | H2O2 + 2 GSH -> 2 H2O + Oxidized glutathione | cytosol | 1.11.1.9 | lmo:lmo0983 | -

Genes: lmo:lmo1566, btho:Btheta7330_01445, lmo:lmo1433, lmn:LM5578_0987, lmo:lmo2770, lmo:lmo0983

Subsystem: Glutathione metabolism